Biosynthesis of vancomycin group antibiotics in Arcobacter nitrofigilis (strain ATCC 33309 / DSM 7299 / LMG 7604 / NCTC 12251 / CI)
Subsystem of Path2Models BMID000000140561, a genome-scale metabolic model of Arcobacter nitrofigilis (strain ATCC 33309 / DSM 7299 / LMG 7604 / NCTC 12251 / CI). It holds 1 reaction and 1 gene.
The model assigns no subsystems; reactions are grouped by the KEGG pathway of their KEGG reaction, so a group may be only a fragment of its pathway. Arrows are two-way because the pipeline did not curate directions.

- H2O + dTDP-4-dehydro-6-deoxy-alpha-D-glucose <=> dTDP-alpha-D-glucose in the intracellular. dTDPglucose 4,6-hydro-lyase (EC 4.2.1.46), encoded by Arnit_2559.